De Novo Triacylglycerol Biosynthesis TG(18:3(6Z,9Z,12Z)/20:4(8Z,11Z,14Z,17Z)/22:6(4Z,7Z,10Z,13Z,16Z,19Z)) (SMP0091036, PW092056)

Organism: Rattus norvegicus
Category: Metabolic

Summary
A triglyceride (TG, triacylglycerol, TAG, or triacylglyceride) is an ester derived from glycerol and three fatty acids. Triglycerides are the main constituents of body fat in humans and other animals, as well as vegetable fat. They are also present in the blood to enable the bidirectional transference of adipose fat and blood glucose from the liver, and are a major component of human skin oils (Wikipedia). De novo biosynthesis of triglycerides is also known as the phosphatidic acid pathway, and it is mainly associated with the liver and adipose tissue. All membrane-localized enzymes are coloured dark green in the image. First, dihydroxyacetone phosphate (or glycerone phosphate) from glycolysis is used by the cytosolic enzyme glycerol-3-phosphate dehydrogenase [NAD(+)] to synthesize sn-glycerol 3-phosphate. Second, the mitochondrial outer membrane enzyme glycerol-3-phosphate acyltransferase esterifies an acyl-group to the sn-1 position of sn-glycerol 3-phosphate to form 1-acyl-sn-glycerol 3-phosphate (lysophosphatidic acid or LPA). The next three steps are localized to the endoplasmic reticulum membrane. The enzyme 1-acyl-sn-glycerol-3-phosphate acyltransferase converts LPA into phosphatidic acid (1,2-diacyl-sn-glycerol 3-phosphate) by esterifying an acyl-group to the sn-2 position of the glycerol backbone. Next, magnesium-dependent phosphatidate phosphatase catalyzes the conversion of phosphatidic acid into diacylglycerol. Last, the enzyme diacylglycerol O-acyltransferase synthesizes triacylglycerol from diacylglycerol and a fatty acyl-CoA.

Proteins
Glycerol-3-phosphate dehydrogenase [NAD(+)] (Gpd1l, D3ZAP9); Glycerol-3-phosphate acyltransferase 2, mitochondrial (Gpat2, D3ZI76); 1-acylglycerol-3-phosphate O-acyltransferase 1; Lipin 2; Diacylglycerol O-acyltransferase 1 (Dgat1, Q9ERM3)

Metabolites
Coenzyme A; DG(18:3(6Z,9Z,12Z)/20:4(8Z,11Z,14Z,17Z)/0:0); Dihydroxyacetone phosphate; Docosahexaenoyl-CoA; Eicosatetraenoyl-CoA; Glycerol 3-phosphate; Hydrogen Ion; LPA(18:3(6Z,9Z,12Z)/0:0); NAD; NADH; PA(18:3(6Z,9Z,12Z)/20:4(8Z,11Z,14Z,17Z)); Phosphate; TG(18:3(6Z,9Z,12Z)/20:4(8Z,11Z,14Z,17Z)/22:6(4Z,7Z,10Z,13Z,16Z,19Z)); Water; gamma-Linolenoyl-CoA

Reactions and transport
1. NADH + Dihydroxyacetone phosphate + Hydrogen Ion => NAD + Glycerol 3-phosphate; enzyme: Glycerol-3-phosphate dehydrogenase [NAD(+)], cytoplasmic (Gpd1l)
2. gamma-Linolenoyl-CoA + Glycerol 3-phosphate => Coenzyme A + LPA(18:3(6Z,9Z,12Z)/0:0); enzyme: Glycerol-3-phosphate acyltransferase 2, mitochondrial (Gpat2)
3. Transport: LPA(18:3(6Z,9Z,12Z)/0:0) [Mitochondrial Outer Membrane] => LPA(18:3(6Z,9Z,12Z)/0:0) [Endoplasmic Reticulum Membrane]
4. LPA(18:3(6Z,9Z,12Z)/0:0) + Eicosatetraenoyl-CoA => Coenzyme A + PA(18:3(6Z,9Z,12Z)/20:4(8Z,11Z,14Z,17Z)); enzyme: 1-acylglycerol-3-phosphate O-acyltransferase 1
5. Water + PA(18:3(6Z,9Z,12Z)/20:4(8Z,11Z,14Z,17Z)) => Phosphate + DG(18:3(6Z,9Z,12Z)/20:4(8Z,11Z,14Z,17Z)/0:0); enzyme: Lipin 2
6. Docosahexaenoyl-CoA + DG(18:3(6Z,9Z,12Z)/20:4(8Z,11Z,14Z,17Z)/0:0) => Coenzyme A + TG(18:3(6Z,9Z,12Z)/20:4(8Z,11Z,14Z,17Z)/22:6(4Z,7Z,10Z,13Z,16Z,19Z)); enzyme: Diacylglycerol O-acyltransferase (Dgat1)

Linked pathways
Glycolysis via Dihydroxyacetone phosphate